A KEGG organism pathway
Organism: Amedibacterium intestinale 9CBEGH2 (Prokaryotes > Bacteria > other Bacillota > Amedibacterium)
Derived from the reference map by orthology, which does not show that the pathway is active here.

Genes:
  eno (A9CBEGH2_14700): enolase [K01689; EC 4.2.1.11]
  pnp (A9CBEGH2_08590): polyribonucleotide nucleotidyltransferase [K00962; EC 2.7.7.8]
  rnr (A9CBEGH2_14670): ribonuclease R [K12573; EC 3.1.13.1]
  A9CBEGH2_12090: RNA helicase [K05592; EC 5.6.2.7]
  dbpA (A9CBEGH2_17700): ATP-dependent RNA helicase DbpA [K05592; EC 5.6.2.7]
  rny (A9CBEGH2_09160): ribonuclease Y [K18682; EC 3.1.-.-]
  rnj2 (A9CBEGH2_09120): ribonuclease J 2 [K12574; EC 3.1.-.-]
  rnj (A9CBEGH2_09700): ribonuclease J [K12574; EC 3.1.-.-]
  pfkA (A9CBEGH2_04060): ATP-dependent 6-phosphofructokinase [K00850; EC 2.7.1.11]
  dnaK (A9CBEGH2_02200): chaperone protein DnaK [K04043]
  groL (A9CBEGH2_13540): 60 kDa chaperonin [K04077; EC 5.6.1.7]

The pathway described above: RNA degradation - Amedibacterium intestinale 9CBEGH2
KEGG pathway absi03018
Class: Genetic Information Processing > Folding, sorting and degradation

The correct processing, quality control and turnover of cellular RNA molecules are critical to many aspects in the expression of genetic information. In eukaryotes, two major pathways of mRNA decay exist and both pathways are initiated by poly(A) shortening of the mRNA. In the 5' to 3' pathway, this is followed by decapping which then permits the 5' to 3' exonucleolytic degradation of transcripts. In the 3' to 5' pathway, the exosome, a large multisubunit complex, plays a key role. The exosome exists in archaeal cells, too. In bacteria, endoribonuclease E, a key enzyme involved in RNA decay and processing, organizes a protein complex called degradosome. RNase E or R interacts with the phosphate-dependent exoribonuclease polynucleotide phosphorylase, DEAD-box helicases, and additional factors in the RNA-degrading complex.
